TBhypo2152 (joshamilton/Hamilton_acI_2017): Fructose and mannose metabolism
Organism: an organism or community that the file does not name
3 reactions and 3 genes.
The model file names no subsystems; reactions are grouped by the subsystem or pathway that their identifiers have in BiGG, VMH, KEGG or MetaCyc, so a group may be only a fragment of its pathway.

1. ATP:D-fructose-1-phosphate 6-phosphotransferase (rxn01492_c), EC 2.7.1.56
   D-fructose-1-phosphate <=> D-fructose-1,6-bisphosphate  (cytosol)
   Genes: unknown gene and TBhypo2152_CDS_997

2. D-Fructose 1-phosphate D-glyceraldehyde-3-phosphate-lyase (rxn01870_c), EC 4.1.2.13
   D-fructose-1-phosphate <=> Glycerone-phosphate + D-Glyceraldehyde  (cytosol)
   Genes: TBhypo2152_CDS_1740

3. D-Mannitol:NAD+ 2-oxidoreductase (rxn00629_c), EC 1.1.1.11, 1.1.1.124, 1.1.1.138
   D-Mannitol <=> D-Fructose  (cytosol)
   Genes: TBhypo2152_CDS_989